Cardiolipin Biosynthesis CL(18:1(9Z)/20:2(11Z,14Z)/20:5(5Z,8Z,11Z,14Z,17Z)/20:4(5Z,8Z,11Z,14Z)) (SMP0292731)

Organism: Mus musculus
Category: Metabolite Pathway / Metabolic

Reactions among these elements
1. Dihydroxyacetone phosphate + NADH => Glycerol 3-phosphate + NAD; catalysed by Glycerol-3-phosphate dehydrogenase [NAD(+)], cytoplasmic (Gpd1)
2. Oleoyl-CoA + Glycerol 3-phosphate => Coenzyme A + LysoPA(18:1(9Z)/0:0); catalysed by Glycerol-3-phosphate acyltransferase (Gpam), glycerol-3-phosphate acyltransferase
3. LysoPA(18:1(9Z)/0:0) + Eicosadienoyl-CoA => Coenzyme A + PA(18:1(9Z)/20:2(11Z,14Z)); catalysed by 1-Acyl-sn-glycerol-3-phosphate acyltransferase epsilon

Proteins
Glycerol-3-phosphate dehydrogenase [NAD(+)], cytoplasmic (Gpd1, P13707); Glycerol-3-phosphate dehydrogenase [NAD(+)], cytoplasmic (Gpd1, Q5DTS5); 1-Acyl-sn-glycerol-3-phosphate acyltransferase epsilon (Agpat5, Q9D1E8); 1-acyl-sn-glycerol-3-phosphate acyltransferase epsilon (Agpat5, Q8CGN6); Phosphatidate cytidylyltransferase 2 (Cds2, Q99L43); Phosphatidate cytidylyltransferase 2 (Cds2, Q6NSU1); CDP-diacylglycerol--glycerol-3-phosphate 3-phosphatidyltransferase, mitochondrial (Pgs1, Q8BHF7); CDP-diacylglycerol--glycerol-3-phosphate 3-phosphatidyltransferase, mitochondrial (Pgs1, Q8R4R7); Phosphatidylglycerophosphatase and protein-tyrosine phosphatase 1 (Ptpmt1, Q66GT5); Phosphatidylglycerophosphatase and protein-tyrosine phosphatase 1 (Ptpmt1, Q9D622); Glycerol-3-phosphate acyltransferase; Cardiolipin synthase

Genes in the diagram
Gpam, Crls1

Metabolites
Coenzyme A; Cytidine monophosphate; Cytidine triphosphate; Dihydroxyacetone phosphate; Eicosadienoyl-CoA; Glycerol 3-phosphate; Hydrogen Ion; LysoPA(18:1(9Z)/0:0); NAD; NADH; Oleoyl-CoA; PA(18:1(9Z)/20:2(11Z,14Z)); PG(16:0/16:0); Phosphate; Pyrophosphate; Water

Description
Cardiolipin (CL) is an important component of the inner mitochondrial membrane where it constitutes about 20% of the total lipid composition. It is essential for the optimal function of numerous enzymes that are involved in mitochondrial energy metabolism (Wikipedia). Cardiolipin biosynthesis occurs mainly in the mitochondria, but there also exists an alternative synthesis route for CDP-diacylglycerol that takes place in the endoplasmic reticulum. This second route may supplement this pathway. All membrane-localized enzymes are coloured dark green in the image. First, dihydroxyacetone phosphate (or glycerone phosphate) from glycolysis is used by the cytosolic enzyme glycerol-3-phosphate dehydrogenase [NAD(+)] to synthesize sn-glycerol 3-phosphate. Second, the mitochondrial outer membrane enzyme glycerol-3-phosphate acyltransferase esterifies an acyl-group to the sn-1 position of sn-glycerol 3-phosphate to form 1-acyl-sn-glycerol 3-phosphate (lysophosphatidic acid or LPA). Third, the enzyme 1-acyl-sn-glycerol-3-phosphate acyltransferase converts LPA into phosphatidic acid (PA or 1,2-diacyl-sn-glycerol 3-phosphate) by esterifying an acyl-group to the sn-2 position of the glycerol backbone. PA is then transferred to the inner mitochondrial membrane to continue cardiolipin synthesis. Fourth, magnesium-dependent phosphatidate cytidylyltransferase catalyzes the conversion of PA into CDP-diacylglycerol. Fifth, CDP-diacylglycerol--glycerol-3-phosphate 3-phosphatidyltransferase synthesizes phosphatidylglycerophosphate (PGP). Sixth, phosphatidylglycerophosphatase and protein-tyrosine phosphatase dephosphorylates PGP to form phosphatidylglycerol (PG). Last, cardiolipin synthase catalyzes the synthesis of cardiolipin by transferring a phosphatidyl group from a second CDP-diacylglycerol to PG. It requires a divalent metal cation cofactor.

References
PMID 3027100, PMID 3755721, PMID 3015943, PMID 1721057, PMID 16682971, PMID 16141072